# Glycolysis / Gluconeogenesis - Escherichia coli O157:H7 Sakai (EHEC)
KEGG pathway ecs00010
Organism: Escherichia coli O157:H7 Sakai (EHEC) (Prokaryotes > Bacteria > Enterobacteria > Escherichia)
The steps and any description are KEGG's general ones. This genome's genes are matched to them by orthology.
Class: Metabolism > Carbohydrate metabolism

Glycolysis is the process of converting glucose into pyruvate and generating small amounts of ATP (energy) and NADH (reducing power). It is a central pathway that produces important precursor metabolites: six-carbon compounds of glucose-6P and fructose-6P and three-carbon compounds of glycerone-P, glyceraldehyde-3P, glycerate-3P, phosphoenolpyruvate, and pyruvate. Acetyl-CoA, another important precursor metabolite, is produced by oxidative decarboxylation of pyruvate. When the enzyme genes of this pathway are examined in completely sequenced genomes, the reaction steps of three-carbon compounds from glycerone-P to pyruvate form a conserved core module, which is found in almost all organisms and which sometimes contains operon structures in bacterial genomes. Gluconeogenesis is a synthesis pathway of glucose from noncarbohydrate precursors. It is essentially a reversal of glycolysis with minor variations of alternative paths.

[Glycolysis (Embden-Meyerhof pathway), glucose => pyruvate (module M00001, complete in this genome)]
(1) alpha-D-Glucose => alpha-D-Glucose 6-phosphate. ATP + alpha-D-Glucose <=> ADP + alpha-D-Glucose 6-phosphate (R01786, EC 2.7.1.2). Catalysed by glucokinase: glk (ECs_3268).
(2) alpha-D-Glucose 6-phosphate <=> D-Fructose 6-phosphate (R13199, EC 5.3.1.9). Catalysed by glucose-6-phosphate isomerase: pgi (ECs_5008).
(3) D-Fructose 6-phosphate => D-Fructose 1,6-bisphosphate. ATP + D-Fructose 6-phosphate <=> ADP + D-Fructose 1,6-bisphosphate (R00756, EC 2.7.1.11). Catalysed by 6-phosphofructokinase 1: pfkA (ECs_4841); 6-phosphofructokinase 2: pfkB (ECs_2429).
(4) D-Fructose 1,6-bisphosphate <=> Glycerone phosphate + D-Glyceraldehyde 3-phosphate (R01068, EC 4.1.2.13). Catalysed by fructose-bisphosphate aldolase, class II: fbaA (ECs_3796), ECs_5069; fructose-bisphosphate aldolase, class I: fbaB (ECs_2900).
(5) Glycerone phosphate <=> D-Glyceraldehyde 3-phosphate. D-Glyceraldehyde 3-phosphate <=> Glycerone phosphate (R01015, EC 5.3.1.1). Catalysed by triosephosphate isomerase (TIM): tpiA (ECs_4844).
(6) D-Glyceraldehyde 3-phosphate <=> 3-Phospho-D-glyceroyl phosphate. D-Glyceraldehyde 3-phosphate + Orthophosphate + NAD+ <=> 3-Phospho-D-glyceroyl phosphate + NADH + H+ (R01061, EC 1.2.1.12). Catalysed by glyceraldehyde 3-phosphate dehydrogenase (phosphorylating): gapC (ECs_2022), gapA (ECs_2488).
(7) 3-Phospho-D-glyceroyl phosphate <=> 3-Phospho-D-glycerate. ATP + 3-Phospho-D-glycerate <=> ADP + 3-Phospho-D-glyceroyl phosphate (R01512, EC 2.7.2.3). Catalysed by phosphoglycerate kinase: pgk (ECs_3797).
(8) 3-Phospho-D-glycerate <=> 2-Phospho-D-glycerate. 2-Phospho-D-glycerate <=> 3-Phospho-D-glycerate (R01518, EC 5.4.2.11, 5.4.2.12). Catalysed by 2,3-bisphosphoglycerate-dependent phosphoglycerate mutase: gpmA (ECs_0783); 2,3-bisphosphoglycerate-independent phosphoglycerate mutase: gpmM (ECs_4490); 2,3-bisphosphoglycerate-dependent phosphoglycerate mutase: ytjC (ECs_5353).
(9) 2-Phospho-D-glycerate <=> Phosphoenolpyruvate. 2-Phospho-D-glycerate <=> Phosphoenolpyruvate + H2O (R00658, EC 4.2.1.11). Catalysed by enolase 1/2/3: eno (ECs_3639).
(10) Phosphoenolpyruvate => Pyruvate. ATP + Pyruvate <=> ADP + Phosphoenolpyruvate (R00200, EC 2.7.1.40). Catalysed by pyruvate kinase: pykF (ECs_2383), pykA (ECs_2564).

[Gluconeogenesis, oxaloacetate => fructose-6P (module M00003, complete in this genome)]
(1) Oxaloacetate => Phosphoenolpyruvate. ATP + Oxaloacetate <=> ADP + Phosphoenolpyruvate + CO2 (R00341, EC 4.1.1.49). Catalysed by phosphoenolpyruvate carboxykinase (ATP): pck (ECs_4245).
(2) Phosphoenolpyruvate <=> 2-Phospho-D-glycerate. Reaction R00658 (eno), as in step 9 of module M00001.
(3) 2-Phospho-D-glycerate <=> 3-Phospho-D-glycerate. Reaction R01518 (gpmA, gpmM, ytjC), as in step 8 of module M00001.
(4) 3-Phospho-D-glycerate <=> 3-Phospho-D-glyceroyl phosphate. Reaction R01512 (pgk), as in step 7 of module M00001.
(5) 3-Phospho-D-glyceroyl phosphate <=> D-Glyceraldehyde 3-phosphate. Reaction R01061 (gapC, gapA), as in step 6 of module M00001.
(6) D-Glyceraldehyde 3-phosphate <=> Glycerone phosphate. Reaction R01015 (tpiA), as in step 5 of module M00001.
(7) Glycerone phosphate + D-Glyceraldehyde 3-phosphate <=> D-Fructose 1,6-bisphosphate. Reaction R01068 (fbaA, ECs_5069, fbaB), as in step 4 of module M00001.
(8) D-Fructose 1,6-bisphosphate => D-Fructose 6-phosphate. D-Fructose 1,6-bisphosphate + H2O <=> D-Fructose 6-phosphate + Orthophosphate (R00762, EC 3.1.3.11). Catalysed by fructose-1,6-bisphosphatase II: yggF (ECs_3806), glpX (ECs_4850); fructose-1,6-bisphosphatase I: fbp (ECs_5209).

[Pyruvate oxidation, pyruvate => acetyl-CoA (module M00307, complete in this genome)]
(1) Pyruvate + Thiamin diphosphate => 2-(alpha-Hydroxyethyl)thiamine diphosphate. Pyruvate + Thiamin diphosphate <=> 2-(alpha-Hydroxyethyl)thiamine diphosphate + CO2 (R00014, EC 1.2.4.1). Catalysed by pyruvate dehydrogenase E1 component: aceE (ECs_0118).
(2) 2-(alpha-Hydroxyethyl)thiamine diphosphate + Enzyme N6-(lipoyl)lysine <=> [Dihydrolipoyllysine-residue acetyltransferase] S-acetyldihydrolipoyllysine + Thiamin diphosphate (R03270, EC 1.2.4.1). Catalysed by pyruvate dehydrogenase E1 component: aceE.
(3) [Dihydrolipoyllysine-residue acetyltransferase] S-acetyldihydrolipoyllysine <=> Acetyl-CoA + Enzyme N6-(dihydrolipoyl)lysine. Acetyl-CoA + Enzyme N6-(dihydrolipoyl)lysine <=> CoA + [Dihydrolipoyllysine-residue acetyltransferase] S-acetyldihydrolipoyllysine (R02569, EC 2.3.1.12). Catalysed by pyruvate dehydrogenase E2 component (dihydrolipoyllysine-residue acetyltransferase): aceF (ECs_0119).
- Alternative to steps 1-3: Pyruvate => Acetyl-CoA. Pyruvate + CoA + NAD+ <=> Acetyl-CoA + CO2 + NADH + H+ (R00209, EC 1.2.1.104). Catalysed by pyruvate dehydrogenase E1 component: aceE; dihydrolipoyl dehydrogenase: lpd (ECs_0120); pyruvate dehydrogenase E2 component (dihydrolipoyllysine-residue acetyltransferase): aceF. Alternatively: 2 Reduced ferredoxin + Acetyl-CoA + CO2 + 2 H+ <=> 2 Oxidized ferredoxin + Pyruvate + CoA (R01196, EC 1.2.7.1). Catalysed by pyruvate-ferredoxin/flavodoxin oxidoreductase: pfo (ECs_2000). Alternatively: Pyruvate + CoA + Oxidized flavodoxin <=> Acetyl-CoA + CO2 + Reduced flavodoxin (R10866, EC 1.2.8.1). Catalysed by pyruvate-ferredoxin/flavodoxin oxidoreductase: pfo.
(4) Enzyme N6-(dihydrolipoyl)lysine <=> Enzyme N6-(lipoyl)lysine. Enzyme N6-(dihydrolipoyl)lysine + NAD+ <=> Enzyme N6-(lipoyl)lysine + NADH + H+ (R07618, EC 1.8.1.4). Catalysed by dihydrolipoyl dehydrogenase: lpd.

[Further reactions]
- alpha-D-Glucose <=> beta-D-Glucose (R01602, EC 5.1.3.3). Catalysed by aldose 1-epimerase: galM (ECs_0784).
- beta-D-Glucose => beta-D-Glucose 6-phosphate. ATP + beta-D-Glucose <=> ADP + beta-D-Glucose 6-phosphate (R01600, EC 2.7.1.2). Catalysed by glucokinase: glk.
- alpha-D-Glucose 6-phosphate <=> beta-D-Glucose 6-phosphate (R02739, EC 5.1.3.15, 5.3.1.9). Catalysed by glucose-6-phosphate 1-epimerase: yeaD (ECs_2489); glucose-6-phosphate isomerase: pgi.
- alpha-D-Glucose 6-phosphate <=> beta-D-Fructose 6-phosphate (R02740, EC 5.3.1.9). Catalysed by glucose-6-phosphate isomerase: pgi.
- Pyruvate <=> Phosphoenolpyruvate. ATP + Pyruvate + H2O <=> AMP + Phosphoenolpyruvate + Orthophosphate (R00199, EC 2.7.9.2). Catalysed by pyruvate, water dikinase: ppsA (ECs_2409).
- Acetate => Acetyl-CoA. ATP + Acetate + CoA <=> AMP + Diphosphate + Acetyl-CoA (R00235, EC 6.2.1.1). Catalysed by acetyl-CoA synthetase: acs (ECs_5051).
- Acetaldehyde <=> Acetate. Acetaldehyde + NADP+ + H2O <=> Acetate + NADPH + H+ (R00711, EC 1.2.1.-). Catalysed by aldehyde dehydrogenase: aldB (ECs_4464).
- Ethanol <=> Acetaldehyde. Ethanol + NADP+ <=> Acetaldehyde + NADPH + H+ (R00746, EC 1.1.1.2). Catalysed by alcohol/geraniol dehydrogenase (NADP+): ahr (ECs_5241); alcohol dehydrogenase (NADP+): yahK (ECs_0379).
- Ethanol <=> Acetaldehyde. Ethanol + NAD+ <=> Acetaldehyde + NADH + H+ (R00754, EC 1.1.1.1). Catalysed by S-(hydroxymethyl)glutathione dehydrogenase / alcohol dehydrogenase: frmA (ECs_0411); alcohol dehydrogenase: eutG (ECs_3315); acetaldehyde dehydrogenase / alcohol dehydrogenase: adhE (ECs_1741); alcohol dehydrogenase, propanol-preferring: adhP (ECs_2082); alcohol dehydrogenase: yiaY (ECs_4466).
- D-Glucose 1-phosphate => alpha-D-Glucose. D-Glucose 1-phosphate + H2O <=> alpha-D-Glucose + Orthophosphate (R00947, EC 3.1.3.10). Catalysed by glucose-1-phosphatase: agp (ECs_1158); glucose-1-phosphatase: yihX (ECs_4808).
- D-Glucose 1-phosphate <=> alpha-D-Glucose 6-phosphate (R00959, EC 5.4.2.2). Catalysed by phosphoglucomutase: pgm (ECs_0719).
- D-Glucose => alpha-D-Glucose 6-phosphate. Protein N(pi)-phospho-L-histidine + D-Glucose <=> Protein histidine + alpha-D-Glucose 6-phosphate (R02738, EC 2.7.1.199). Catalysed by sugar PTS system EIIA component: crr (ECs_3289); glucose PTS system EIICB or EIICBA component: ptsG (ECs_1479); maltose/glucose PTS system EIICB component: malX (ECs_2329).
- Salicin => Salicin 6-phosphate. Protein N(pi)-phospho-L-histidine + Salicin <=> Protein histidine + Salicin 6-phosphate (R04394, EC 2.7.1.-). Catalysed by beta-glucoside (arbutin/salicin/cellobiose) PTS system EIICB component: ascF (ECs_3571); sugar PTS system EIIA component: crr.
- Salicin 6-phosphate => beta-D-Glucose 6-phosphate. Salicin 6-phosphate + H2O <=> Salicyl alcohol + beta-D-Glucose 6-phosphate (R05134, EC 3.2.1.86). Catalysed by 6-phospho-beta-glucosidase: chbF (ECs_2440); 6-phospho-beta-glucosidase: bglB (ECs_3572), bglA (ECs_3773).
- Arbutin => Arbutin 6-phosphate. Protein N(pi)-phospho-L-histidine + Arbutin <=> Protein histidine + Arbutin 6-phosphate (R05132, EC 2.7.1.-). Catalysed by beta-glucoside (arbutin/salicin/cellobiose) PTS system EIICB component: ascF; sugar PTS system EIIA component: crr.
- Arbutin 6-phosphate => beta-D-Glucose 6-phosphate. Arbutin 6-phosphate + H2O <=> Hydroquinone + beta-D-Glucose 6-phosphate (R05133, EC 3.2.1.86). Catalysed by 6-phospho-beta-glucosidase: chbF; 6-phospho-beta-glucosidase: bglB, bglA.

[Compounds on the reference map, across all species]
Pyruvate; Acetyl-CoA; D-Glucose; Acetate; Oxaloacetate; Thiamin diphosphate; Phosphoenolpyruvate; Acetaldehyde; D-Fructose 6-phosphate; D-Glucose 1-phosphate; Glycerone phosphate; D-Glyceraldehyde 3-phosphate; (S)-Lactate; 3-Phospho-D-glycerate; beta-D-Glucose; 3-Phospho-D-glyceroyl phosphate; alpha-D-Glucose; D-Fructose 1,6-bisphosphate; Ethanol; 2-Phospho-D-glycerate; alpha-D-Glucose 6-phosphate; 2,3-Bisphospho-D-glycerate; beta-D-Glucose 6-phosphate; Salicin; 2-(alpha-Hydroxyethyl)thiamine diphosphate; Arbutin; Arbutin 6-phosphate; Salicin 6-phosphate; Enzyme N6-(lipoyl)lysine; Enzyme N6-(dihydrolipoyl)lysine; [Dihydrolipoyllysine-residue acetyltransferase] S-acetyldihydrolipoyllysine

[Modules complete in this genome]
- Glycolysis, core module involving three-carbon compounds (M00002)
- Gluconeogenesis, oxaloacetate => fructose-6P (M00003)
- Glycolysis (Embden-Meyerhof pathway), glucose => pyruvate (M00001)
- Pyruvate oxidation, pyruvate => acetyl-CoA (M00307)

[Related pathways]
- Citrate cycle (TCA cycle); Pentose phosphate pathway; Starch and sucrose metabolism; Pyruvate metabolism; Propanoate metabolism; Carbon fixation by Calvin cycle
